AGORA2 Staphylococcus aureus subsp aureus VRS11a: Pentose phosphate pathway
Organism: Staphylococcus aureus subsp aureus VRS11a
20 reactions and 19 genes.

1. Deoxyribokinase (DRBK), EC 2.7.1.15
   ATP + 2-deoxy-D-ribose → 2-deoxy-D-ribose 5-phosphate(2-) + ADP + proton  (cytosol)
   Genes: MQU_RS06865

2. 2-Deoxy-D-ribose-5-phosphate acetaldehyde-lyase (DRPAr), EC 4.1.2.4
   2-deoxy-D-ribose 5-phosphate(2-) ⇌ Acetaldehyde + Glyceraldehyde 3-phosphate  (cytosol)
   Genes: MQU_RS06230 or MQU_RS15920

3. Transaldolase (TALA), EC 2.2.1.2
   Glyceraldehyde 3-phosphate + Sedoheptulose 7-phosphate ⇌ D-Erythrose 4-phosphate + D-Fructose 6-phosphate  (cytosol)
   Genes: 1116224.3.1723_41.peg

4. Sedoheptulose 1,7-bisphosphate D-glyceraldehyde-3-phosphate-lyase (FBA3), EC 4.1.2.13
   Sedoheptulose 1,7-bisphosphate ⇌ Dihydroxyacetone phosphate + D-Erythrose 4-phosphate  (cytosol)
   Genes: MQU_RS15860 or MQU_RS18230

5. Transketolase (TKT2), EC 2.2.1.1
   D-Erythrose 4-phosphate + D-xylulose 5-phosphate(2-) ⇌ D-Fructose 6-phosphate + Glyceraldehyde 3-phosphate  (cytosol)
   Genes: 1116224.3.1293_42.peg

6. Transketolase (TKT1), EC 2.2.1.1
   alpha-D-Ribose 5-phosphate + D-xylulose 5-phosphate(2-) ⇌ Glyceraldehyde 3-phosphate + Sedoheptulose 7-phosphate  (cytosol)
   Genes: 1116224.3.1293_42.peg

7. ATPSedoheptulose 7-phosphate 1-phosphotransferase (PFK_3), EC 2.7.1.11
   ATP + Sedoheptulose 7-phosphate → ADP + proton + Sedoheptulose 1,7-bisphosphate  (cytosol)
   Genes: MQU_RS13695

8. 2-Deoxy-D-Ribose 1-Phosphate 1, 5-Phosphomutase Ec:5.4.2.7 (r0570)
   2-Deoxy-D-ribose 1-phosphate ⇌ 2-deoxy-D-ribose 5-phosphate(2-)  (cytosol)
   Genes: MQU_RS06235

9. glucose 6-phosphate dehydrogenase (G6PDH2)
   D-Glucose 6-phosphate + Nicotinamide adenine dinucleotide phosphate → 6-phospho-D-glucono-1,5-lactone + proton + Nicotinamide adenine dinucleotide phosphate - reduced  (cytosol)
   Genes: MQU_RS12775

10. 6-Phosphogluconolactonase (PGL), EC 3.1.1.31
   6-phospho-D-glucono-1,5-lactone + Water → 6-Phospho-D-gluconate + proton  (cytosol)
   Genes: 1116224.3.1866_32.peg

11. Phosphogluconate Dehydrogenase (GND), EC 1.1.1.351, 1.1.1.44
   6-Phospho-D-gluconate + Nicotinamide adenine dinucleotide phosphate → Carbon dioxide + Nicotinamide adenine dinucleotide phosphate - reduced + D-ribulose 5-phosphate(2-)  (cytosol)
   Genes: 1116224.3.1465_18.peg

12. Ribulose 5-Phosphate 3-Epimerase (RPE), EC 5.1.3.1
   D-ribulose 5-phosphate(2-) ⇌ D-xylulose 5-phosphate(2-)  (cytosol)
   Genes: MQU_RS11360

13. Ribose-5-Phosphate Isomerase (RPI), EC 5.3.1.6
   alpha-D-Ribose 5-phosphate ⇌ D-ribulose 5-phosphate(2-)  (cytosol)
   Genes: MQU_RS16900

14. gluconokinase (GNK), EC 2.7.1.12
   ATP + D-gluconate → 6-Phospho-D-gluconate + ADP + proton  (cytosol)
   Genes: MQU_RS17725

15. Phosphopentomutase (PPM), EC 5.4.2.-, 5.4.2.2, 5.4.2.7
   alpha-D-Ribose 1-phosphate ⇌ alpha-D-Ribose 5-phosphate  (cytosol)
   Genes: MQU_RS06235

16. Phosphoribosylpyrophosphate Synthetase (PRPPS), EC 2.7.6.1
   ATP + alpha-D-Ribose 5-phosphate ⇌ AMP + proton + 5-Phospho-alpha-D-ribose 1-diphosphate  (cytosol)
   Genes: MQU_RS07880

17. Ribokinase (RBK), EC 2.7.1.15
   ATP + D-ribose → ADP + proton + alpha-D-Ribose 5-phosphate  (cytosol)
   Genes: MQU_RS06865

18. D-Ribulokinase (RBK_D), EC 2.7.1.47
   ATP + D-ribulose → ADP + proton + D-ribulose 5-phosphate(2-)  (cytosol)
   Genes: MQU_RS08190

19. L-ribulokinase (L-ribulose) (RBK_L1), EC 2.7.1.16
   ATP + L-Ribulose → ADP + proton + L-Ribulose 5-phosphate  (cytosol)
   Genes: MQU_RS08190

20. Xylitol Dehydrogenase (D-Xyulose-Forming) (XYLTD_Dr), EC 1.1.1.9
   Nicotinamide adenine dinucleotide + xylitol ⇌ proton + Nicotinamide adenine dinucleotide - reduced + D-xylulose  (cytosol)
   Genes: MQU_RS06805 or MQU_RS06785

Genes: MQU_RS06865, MQU_RS06230, MQU_RS15920, MQU_RS15860, MQU_RS18230, MQU_RS12775, 1116224.3.1465_18.peg, MQU_RS17725, MQU_RS13695, 1116224.3.1866_32.peg, MQU_RS06235, MQU_RS07880, MQU_RS08190, MQU_RS11360, MQU_RS16900, 1116224.3.1723_41.peg, 1116224.3.1293_42.peg, MQU_RS06805, MQU_RS06785